One subsystem of Lactobacillus similis DSM 23365 = JCM 2765 (Tjmoutinho/Lactobacillus), a genome-scale metabolic model of Secundilactobacillus similis DSM 23365 = JCM 2765: 4 reactions and 16 genes.
The model file names no subsystems; reactions are grouped by the subsystem or pathway that their identifiers have in BiGG, VMH, KEGG or MetaCyc, so a group may be only a fragment of its pathway.

1. glycerol:NAD+ 2-oxidoreductase, EC 1.1.1.6
   NAD + Glycerol <=> NADH + H+ + Glycerone  (cytosol)
   Genes: (1423804_._3_._peg_._1378 or 1423804_._3_._peg_._222 or 1423804_._3_._peg_._4118 or 1423804_._3_._peg_._4198) or (1423804_._3_._peg_._1378 or 1423804_._3_._peg_._222 or 1423804_._3_._peg_._4118 or 1423804_._3_._peg_._4198)

2. ATP:glycerol 3-phosphotransferase, EC 2.7.1.30
   ATP + Glycerol <=> ADP + H+ + Glycerol-3-phosphate  (cytosol)
   Genes: 1423804_._3_._peg_._2194 or 1423804_._3_._peg_._3141

3. Glycerol:NAD+ oxidoreductase, EC 1.1.1.-, 1.1.1.1, 1.1.1.21
   NAD + Glycerol <=> NADH + H+ + D-Glyceraldehyde  (cytosol)
   Genes: 1423804_._3_._peg_._1756 or 1423804_._3_._peg_._2865 or 1423804_._3_._peg_._2866 or 1423804_._3_._peg_._3499 or 1423804_._3_._peg_._3601 or 1423804_._3_._peg_._3602 or 1423804_._3_._peg_._3969 or 1423804_._3_._peg_._63

4. propane-1,3-diol:NAD+ 1-oxidoreductase, EC 1.1.1.202
   NAD + 1,3-Propanediol <=> NADH + H+ + 3-Hydroxypropanal  (cytosol)
   Genes: (1423804_._3_._peg_._3490 or 1423804_._3_._peg_._3491) or (1423804_._3_._peg_._3490 or 1423804_._3_._peg_._3491)

Subsystem: Glycerolipid metabolism